One subsystem of 1319815.3 (emmamglass/ProbioticsAndWomensHealth), a genome-scale metabolic model of Cetobacterium somerae ATCC BAA-474: 19 reactions and 18 genes.
The model file names no subsystems; reactions are grouped by the subsystem or pathway that their identifiers have in BiGG, VMH, KEGG or MetaCyc, so a group may be only a fragment of its pathway.
Identifiers like pcl:Pcal_1612 are KEGG genes, often of other species, which seem to stand in for this genome's matching genes.

reaction | equation | compartment | EC | gene rule | PMID
Glycine Transaminase | L-Glutamate + Glyoxalate <-> 2-Oxoglutarate + Glycine | cytosol | 2.6.1.4, 2.6.1.44 | pcl:Pcal_1612 | -
Serine--Glyoxylate Aminotransferase | L-Serine + Glyoxalate <-> Hydroxypyruvate + Glycine | cytosol | 2.6.1.45 | pcl:Pcal_1612 | -
Rxn0-5234.M.Chlamyexp.L-Allo-Threonine | L-Allothreonine <-> Glycine + Acetaldehyde | cytosol | 4.1.2.48, 4.1.2.49, 4.1.2.5 | ipo:Ilyop_2654 | -
Threonine Aldolase | L-Threonine <-> Glycine + Acetaldehyde | cytosol | 4.1.2.5 | ipo:Ilyop_2654 | -
5,10-Methylenetetrahydrofolate:glycine hydroxymethyltransferase | L-Serine + Tetrahydrofolate <-> H2O + Glycine + 5-10-Methylenetetrahydrofolate | cytosol | 2.1.2.1 | ipo:Ilyop_0440 | -
Serine--Pyruvate Aminotransferase | Pyruvate + L-Serine <-> L-Alanine + Hydroxypyruvate | cytosol | 2.6.1.51 | pcl:Pcal_1612 | -
dihydrolipoylprotein:NAD+ oxidoreductase | Dihydrolipolprotein + NAD <-> Lipoylprotein + NADH + H+ | cytosol | 1.8.1.4 | nap:C3L23_03950 or seri:SERIO_v1c03440 | -
L-O-Phosphoserine phosphohydrolase | phosphoserine + H2O -> Phosphate + L-Serine | cytosol | 3.1.3.3 | bmyc:DJ92_4595 | -
L-Serine Ammonia-Lyase | L-Serine -> NH3 + Pyruvate | cytosol | 4.2.1.13, 4.3.1.17, 4.3.1.19 | ful:C4N20_12130 or ipo:Ilyop_0014 | -
Cdp-Diacylglycerol:L-Serine 3-Phosphatidyltransferase | L-Serine + CDP-diacylglycerol <-> CMP + H+ + ps_BS | cytosol | 2.7.8.8 | fmo:C4N19_12545 | -
N2-acetyl-L-2,4-diaminobutanoate amidohydrolase | (2S)-2-acetamido-4-aminobutanoate + H2O <-> L-2,4-Diaminobutyrate + Acetate | cytosol | 3.5.1.-, 3.5.1.125 | txi:TH3_02585 or rle:pRL120055 | -
Homoserine Dehydrogenase | NAD + L-Homoserine <-> NADH + H+ + L-Aspartate4-semialdehyde | cytosol | 1.1.1.3 | ipo:Ilyop_0666 | -
Homoserine Dehydrogenase | NADP + L-Homoserine <-> NADPH + H+ + L-Aspartate4-semialdehyde | cytosol | 1.1.1.3 | ipo:Ilyop_0666 | -
Aspartate-Semialdehyde Dehydrogenase | NADPH + H+ + 4-Phospho-L-aspartate <-> NADP + Phosphate + L-Aspartate4-semialdehyde | cytosol | 1.2.1.11 | ful:C4N20_04150 or kci:CKCE_0405 | -
Aspartate Kinase | ATP + L-Aspartate <-> 4-Phospho-L-aspartate + ADP | cytosol | 2.7.2.4 | ipo:Ilyop_2670 | -
L-serine dehydratase | L-Threonine -> NH3 + 2-Oxobutyrate | cytosol | 4.3.1.19 | ful:C4N20_12130 | -
D-Serine Ammonia-Lyase | D-Serine -> NH3 + Pyruvate | cytosol | 4.3.1.18 | vsp:VS_II0035 | -
Creatine amidinohydrolase | Creatine + H2O -> Urea + Sarcosine | cytosol | 3.5.3.3 | apm:HIMB5_00002710 | -
SARCOX-RXN | Sarcosine + H2O + O2 -> H2O2 + Glycine + Formaldehyde | cytosol | 1.5.3.1 | ctc:CTC_02435 | -

Subsystem: Glycine, serine and threonine metabolism